Cardiolipin Biosynthesis CL(12:0/i-13:0/i-16:0/i-22:0) (SMP0193452)

Organism: Homo sapiens
Category: Metabolite Pathway / Metabolic

Summary:
Cardiolipin (CL) is an important component of the inner mitochondrial membrane where it constitutes about 20% of the total lipid composition. It is essential for the optimal function of numerous enzymes that are involved in mitochondrial energy metabolism (Wikipedia). Cardiolipin biosynthesis occurs mainly in the mitochondria, but there also exists an alternative synthesis route for CDP-diacylglycerol that takes place in the endoplasmic reticulum. This second route may supplement this pathway. All membrane-localized enzymes are coloured dark green in the image. First, dihydroxyacetone phosphate (or glycerone phosphate) from glycolysis is used by the cytosolic enzyme glycerol-3-phosphate dehydrogenase [NAD(+)] to synthesize sn-glycerol 3-phosphate. Second, the mitochondrial outer membrane enzyme glycerol-3-phosphate acyltransferase esterifies an acyl-group to the sn-1 position of sn-glycerol 3-phosphate to form 1-acyl-sn-glycerol 3-phosphate (lysophosphatidic acid or LPA). Third, the enzyme 1-acyl-sn-glycerol-3-phosphate acyltransferase converts LPA into phosphatidic acid (PA or 1,2-diacyl-sn-glycerol 3-phosphate) by esterifying an acyl-group to the sn-2 position of the glycerol backbone. PA is then transferred to the inner mitochondrial membrane to continue cardiolipin synthesis. Fourth, magnesium-dependent phosphatidate cytidylyltransferase catalyzes the conversion of PA into CDP-diacylglycerol. Fifth, CDP-diacylglycerol--glycerol-3-phosphate 3-phosphatidyltransferase synthesizes phosphatidylglycerophosphate (PGP). Sixth, phosphatidylglycerophosphatase and protein-tyrosine phosphatase dephosphorylates PGP to form phosphatidylglycerol (PG). Last, cardiolipin synthase catalyzes the synthesis of cardiolipin by transferring a phosphatidyl group from a second CDP-diacylglycerol to PG. It requires a divalent metal cation cofactor.

Proteins:
Glycerol-3-phosphate dehydrogenase [NAD(+)], cytoplasmic (GPD1, P21695); 1-Acyl-sn-glycerol-3-phosphate acyltransferase epsilon (AGPAT5, Q9NUQ2); Phosphatidate cytidylyltransferase 2 (CDS2, O95674); CDP-diacylglycerol--glycerol-3-phosphate 3-phosphatidyltransferase, mitochondrial (PGS1, Q32NB8); Phosphatidylglycerophosphatase and protein-tyrosine phosphatase 1 (PTPMT1, Q8WUK0); Cardiolipin synthase (CRLS1, Q9UJA2); Glycerol-3-phosphate acyltransferase

Genes in the diagram:
GPAM

Metabolites:
CDP-DG(i-16:0/i-22:0); Coenzyme A; Cytidine monophosphate; Cytidine triphosphate; Dihydroxyacetone phosphate; Glycerol 3-phosphate; Hydrogen Ion; Isotridecanoyl-CoA; Lauroyl-CoA; LysoPA(12:0/0:0); NAD; NADH; PG(16:0/16:0); Phosphate; Pyrophosphate; Water

Reactions among these elements:
1. Dihydroxyacetone phosphate + NADH => Glycerol 3-phosphate + NAD; catalysed by Glycerol-3-phosphate dehydrogenase [NAD(+)], cytoplasmic (GPD1)
2. Lauroyl-CoA + Glycerol 3-phosphate => Coenzyme A + LysoPA(12:0/0:0); catalysed by Glycerol-3-phosphate acyltransferase (GPAM), glycerol-3-phosphate acyltransferase

References:
PMID 16678169, PMID 21173190, PMID 22409430, PMID 18238778, PMID 16460752, PMID 24549054, PMID 7772607, PMID 14702039, PMID 17974005